One subsystem of AGORA2 Escherichia coli DEC15E, a genome-scale metabolic model of Escherichia coli DEC15E, version 2.01: 31 reactions and 30 genes.

- phosphate + Sucrose <-> D-Fructose + D-Glucose 1-phosphate in the cytosol. Glucosyltransferase IV, reversible (EC 2.4.1.-), encoded by WP_000810467.1. MetaNetX MNXR79288.
- D-Arabinose 5-phosphate + H2O + Phosphoenolpyruvate <-> 3-Deoxy-D-manno-octulosonate 8-phosphate + phosphate in the cytosol. 3-deoxy-D-manno-octulosonic-acid 8-phosphate synthease, reversible (EC 2.5.1.55), encoded by BD72_RS16600. MetaNetX MNXR3176.
- H2O + 3-Deoxy-D-manno-octulosonate 8-phosphate -> 3-Deoxy-D-manno-2-octulosonate + phosphate in the cytosol. 3-deoxy-manno-octulosonate-8-phosphatase (EC 3.1.3.45), encoded by BD72_RS06385. MetaNetX MNXR3175.
- CTP + 3-Deoxy-D-manno-2-octulosonate -> CMP-3-deoxy-D-manno-octulosonate + Diphosphate in the cytosol. 3-deoxy-manno-octulosonate cytidylyltransferase (EC 2.7.7.38), encoded by (WP_000011589.1 or BD72_RS18875) or (BD72_RS22435 or BD72_RS15820 or WP_000922446.1). MetaNetX MNXR69298.
- CMP-3-deoxy-D-manno-octulosonate + KDO-lipid IV(A) <-> CMP + H+ + KDO(2)-lipid IV(A) in the cytosol. 3-deoxy-D-manno-octulosonic acid transferase (EC 2.4.99.13), no gene assigned. MetaNetX MNXR3620.
- Dodecanoyl-ACP (n-C12:0ACP) + KDO(2)-lipid IV(A) -> acyl carrier protein + KDO(2)-lipid IV(A) with laurate in the cytosol. Endotoxin Synthesis (lauroyl transferase) (EC 2.3.1.-), encoded by BD72_RS13390 or BD72_RS17550 or BD72_RS10480. MetaNetX MNXR37169.
- KDO(2)-lipid IV(A) with laurate + Myristoyl-ACP (n-C14:0ACP) -> acyl carrier protein + KDO(2)-lipid (A) in the cytosol. Endotoxin Synthesis (myristoyl transferase) (EC 2.3.1.-), encoded by WP_001441013.1. MetaNetX MNXR26675.
- ADP-L-glycero-D-manno-heptose + KDO(2)-lipid (A) -> ADP + H+ + heptosyl-kdo2-lipidA in the cytosol. heptosyltransferase I (LPS core synthesis) (EC 2.4.1.-), encoded by BD72_RS04350. MetaNetX MNXR2941.
- ADP-L-glycero-D-manno-heptose + heptosyl-kdo2-lipidA -> ADP + H+ + heptosyl-heptosyl-kdo2-lipidA in the cytosol. heptosyltransferase II (LPS core synthesis) (EC 2.4.1.-), encoded by BD72_RS04355. MetaNetX MNXR2942.
- ATP + heptosyl-heptosyl-kdo2-lipidA -> ADP + H+ + phospho-heptosyl-heptosyl-kdo2-lipidA in the cytosol. LPS heptose kinase I (LPS core synthesis) (EC 2.7.1.166), encoded by BD72_RS04320. MetaNetX MNXR69227.
- ADP-L-glycero-D-manno-heptose + phospho-heptosyl-heptosyl-kdo2-lipidA -> ADP + H+ + heptosyl-phospho-heptosyl-heptosyl-kdo2-lipidA in the cytosol. heptosyltransferase III (LPS core synthesis) (EC 2.4.1.-), no gene assigned. MetaNetX MNXR83108.
- ATP + heptosyl-phospho-heptosyl-heptosyl-kdo2-lipidA -> ADP + H+ + phospho-heptosyl-phospho-heptosyl-heptosyl-kdo2-lipidA in the cytosol. LPS heptose kinase II (LPS core synthesis) (EC 2.7.1.167), no gene assigned. MetaNetX MNXR69228.
- CMP-3-deoxy-D-manno-octulosonate + phospho-heptosyl-phospho-heptosyl-heptosyl-kdo2-lipidA -> CMP + H+ + kdo-phospho-heptosyl-phospho-heptosyl-heptosyl-kdo2-lipidA in the cytosol. 3-deoxy-D-manno-octulosonic acid transferase III (LPS core biosynthesis) (EC 2.4.99.12), no gene assigned. MetaNetX MNXR69478.
- dTDP-L-rhamnose + kdo-phospho-heptosyl-phospho-heptosyl-heptosyl-kdo2-lipidA -> dTDP + H+ + inner core oligosaccharide lipid A (E coli) in the cytosol. rhamnosyltransferase I (LPS core biosynthesis) (EC 2.4.1.-), no gene assigned. MetaNetX MNXR94267.
- inner core oligosaccharide lipid A (E coli) + UDPglucose -> glucosyl-inner core oligosaccharide lipid A + H+ + UDP in the cytosol. glucosyltransferase I (LPS core synthesis) (EC 2.4.1.-), encoded by BD72_RS04315. MetaNetX MNXR94192.
- glucosyl-inner core oligosaccharide lipid A + UDPglucose -> galactosyl-glucosyl-inner core oligosaccharide lipid A + H+ + UDP in the cytosol. galactosyltransferase I (LPS core synthesis) (EC 2.4.1.-), no gene assigned. MetaNetX MNXR69104.
- galactosyl-glucosyl-inner core oligosaccharide lipid A + UDPglucose -> glucosyl-galactosyl-glucosyl-inner core oligosaccharide lipid A + H+ + UDP in the cytosol. glucosyltransferase II (LPS core synthesis) (EC 2.4.1.-), encoded by BD72_RS04325. MetaNetX MNXR69158.
- glucosyl-galactosyl-glucosyl-inner core oligosaccharide lipid A + UDPglucose -> glucosyl-glucosyl-galactosyl-glucosyl-inner core oligosaccharide lipid A + H+ + UDP in the cytosol. glucosyltransferase III (LPS core synthesis) (EC 2.4.1.-), no gene assigned. MetaNetX MNXR69159.
- ADP-L-glycero-D-manno-heptose + glucosyl-glucosyl-galactosyl-glucosyl-inner core oligosaccharide lipid A -> ADP + core oligosaccharide lipid A + H+ in the cytosol. heptosyltransferase IV (LPS core synthesis) (EC 2.4.1.56), encoded by BD72_RS04340. MetaNetX MNXR83109.
- CMP-3-deoxy-D-manno-octulosonate + 2,3,23-Tetrakis(beta-hydroxymyristoyl)-D-glucosaminyl-1,6-beta-D-glucosamine 1,4-bisphosphate -> CMP + H+ + KDO-lipid IV(A) in the cytosol. 3-deoxy-D-manno-octulosonic acid transferase (EC 2.4.99.12), no gene assigned. MetaNetX MNXR3619.
- Sedoheptulose 7-phosphate <-> D-Glycero-D-manno-heptose 7-phosphate in the cytosol. sedoheptulose 7-phosphate isomerase (reversible) (EC 5.3.1.-), no gene assigned. MetaNetX MNXR19002.
- ATP + D-Glycero-D-manno-heptose 7-phosphate -> ADP + D-Glycero-D-manno-heptose 1,7-bisphosphate + H+ in the cytosol. D-glycero-D-manno-heptose 7-phosphate kinase (EC 2.7.1.167, 2.7.7.70), no gene assigned. MetaNetX MNXR58824.
- D-Glycero-D-manno-heptose 1,7-bisphosphate + H2O -> D-Glycero-D-manno-heptose 1-phosphate + phosphate in the cytosol. D-glycero-D-manno-heptose 1,7-bisphosphate phosphatase (EC 3.1.3.82, 3.1.3.83), encoded by BD72_RS22295. MetaNetX MNXR2786.
- ATP + D-Glycero-D-manno-heptose 1-phosphate + H+ -> ADP-D-glycero-D-manno-heptose + Diphosphate in the cytosol. D-glycero-D-manno-hepose 1-phosphate adenyltransferase (EC 2.7.1.167, 2.7.7.70), no gene assigned. MetaNetX MNXR74523.
- ADP-D-glycero-D-manno-heptose -> ADP-L-glycero-D-manno-heptose in the cytosol. ADP-D-glycero-D-manno-heptose epimerase (EC 5.1.3.20), encoded by BD72_RS04360 or WP_001044128.1. MetaNetX MNXR74422.
- dTDP-4-dehydro-6-deoxy-L-mannose(2-) + H+ + NADPH <-> dTDP-L-rhamnose + NADP+ in the cytosol. dTDP-4-dehydrorhamnose reductase, reversible (EC 1.1.1.133), no gene assigned. MetaNetX MNXR69950.
- H2O + UDP-3-O-(3-hydroxytetradecanoyl)-N-acetylglucosamine -> Acetate + UDP-3-O-(3-hydroxytetradecanoyl)-D-glucosamine in the cytosol. UDP-3-O-acetylglucosamine deacetylase (EC 3.5.1.108), encoded by WP_000595482.1 or BD72_RS22805. MetaNetX MNXR56025.
- (R)-3-Hydroxytetradecanoyl-[acyl-carrier protein] + UDP-3-O-(3-hydroxytetradecanoyl)-D-glucosamine -> acyl carrier protein + H+ + UDP-2,3-bis(3-hydroxytetradecanoyl)glucosamine in the cytosol. UDP-3-O-(3-hydroxymyristoyl)glucosamine acyltransferase (EC 2.3.1.191), encoded by BD72_RS13415 or BD72_RS22415. MetaNetX MNXR38093.
- 2,3-Bis(3-hydroxytetradecanoyl)-beta-D-glucosaminyl 1-phosphate + UDP-2,3-bis(3-hydroxytetradecanoyl)glucosamine -> H+ + Lipid A Disaccharide + UDP in the cytosol. Lipid A disaccaride synthase (EC 2.4.1.182), encoded by BD72_RS22400 or WP_000139667.1. MetaNetX MNXR55674.
- ATP + Lipid A Disaccharide -> ADP + H+ + 2,3,23-Tetrakis(beta-hydroxymyristoyl)-D-glucosaminyl-1,6-beta-D-glucosamine 1,4-bisphosphate in the cytosol. Tetraacyldisaccharide 4kinase (EC 2.7.1.130), encoded by BD72_RS18890 or WP_000570540.1. MetaNetX MNXR5010.
- H2O + UDP-2,3-bis(3-hydroxytetradecanoyl)glucosamine -> 2 H+ + 2,3-Bis(3-hydroxytetradecanoyl)-beta-D-glucosaminyl 1-phosphate + UMP in the cytosol. UDP-sugar hydrolase (EC 3.6.1.45), encoded by BD72_RS20915. MetaNetX MNXR5314.

Genes: BD72_RS04360, WP_001044128.1, BD72_RS13390, BD72_RS17550, BD72_RS10480, WP_001441013.1, BD72_RS04315, BD72_RS04325, WP_000810467.1, BD72_RS22295, BD72_RS04320, BD72_RS04350, BD72_RS04355, BD72_RS04340, WP_000011589.1, BD72_RS18875, BD72_RS22435, BD72_RS15820, WP_000922446.1, BD72_RS06385, BD72_RS16600, BD72_RS22400, WP_000139667.1, BD72_RS18890, WP_000570540.1, BD72_RS13415, BD72_RS22415, WP_000595482.1, BD72_RS22805, BD72_RS20915

Subsystem: Lipopolysaccharide biosynthesis